Transport in an organism or community that the file does not name (part 1 of 2)
Subsystem of Leaf374 (apachecolab/GEM-Generation-Pipeline), a genome-scale metabolic model of an organism or community that the file does not name. It holds 201 reactions and 145 genes.

1. S-Propane-1,2-diol facilitated transport (12PPDt)
   (S)-Propane-1,2-diol [extracellular space] ⇌ (S)-Propane-1,2-diol [cytosol]
   Genes: WP_227489291.1

2. Acetaldehyde reversible transport (ACALDt)
   Acetaldehyde [extracellular space] ⇌ Acetaldehyde [cytosol]
   Genes: none (spontaneous)

3. N-Acetyl-D-glucosamine transport via PEP:Pyr PTS (ACGApts)
   N-Acetyl-D-glucosamine [extracellular space] + Phosphoenolpyruvate [cytosol] → N-Acetyl-D-glucosamine 6-phosphate [cytosol] + Pyruvate [cytosol]
   Genes: WP_056862421.1

4. Galactose transport via PTS (GALpts)
   D-Galactose [extracellular space] + Phosphoenolpyruvate [cytosol] ⇌ D-Galactose 6-phosphate [cytosol] + Pyruvate [cytosol]
   Genes: WP_056862421.1

5. Acetate reversible transport via proton symport (periplasm) (ACt2rpp)
   Acetate [periplasm] + H+ [periplasm] → Acetate [cytosol] + H+ [cytosol]
   Genes: WP_228942936.1

6. Adenine transport via diffusion (extracellular to periplasm) (ADEtex)
   Adenine [extracellular space] ⇌ Adenine [periplasm]

7. L arabinoase extracellular transport (ARAB_Lt)
   L-Arabinose [extracellular space] ⇌ L-Arabinose [cytosol]

8. Arbutin transport via PEPPyr PTS (ARBTpts)
   Arbutin [extracellular space] + Phosphoenolpyruvate [cytosol] → Arbutin 6-phosphate [cytosol] + Pyruvate [cytosol]
   Genes: WP_056862421.1

9. L arganine reversible transport via proton symport (ARGt2r)
   L-Arginine [extracellular space] + H+ [extracellular space] → L-Arginine [cytosol] + H+ [cytosol]
   Genes: WP_056904288.1

10. L-arginine transport out via proton antiport (cytoplasm to periplasm) (ARGt3pp)
   L-Arginine [cytosol] + H+ [periplasm] → L-Arginine [periplasm] + H+ [cytosol]

11. L-arginine transport via ABC system (periplasm) (ARGabcpp), EC 3.6.3.21
   L-Arginine [periplasm] + ATP [cytosol] + H_2O [cytosol] → ADP [cytosol] + L-Arginine [cytosol] + H+ [cytosol] + Phosphate [cytosol]
   Genes: WP_228942989.1

12. Arsenate transporter (extracellular to periplasm) (ASO4tex)
   Arsenate [extracellular space] ⇌ Arsenate [periplasm]

13. D-aspartate transport, extracellular (ASPDTDe)
   D-Aspartate [cytosol] ⇌ D-Aspartate [extracellular space]

14. L aspartate reversible transport via proton symport (ASPt2r)
   L-Aspartate [extracellular space] + H+ [extracellular space] → L-Aspartate [cytosol] + H+ [cytosol]
   Genes: WP_056864325.1

15. L-aspartate transport via diffusion (extracellular to periplasm) (ASPtex)
   L-Aspartate [extracellular space] ⇌ L-Aspartate [periplasm]

16. L-aspartate transport via ABC system (periplasm) (ASPabcpp), EC 3.6.3.21
   L-Aspartate [periplasm] + ATP [cytosol] + H_2O [cytosol] → ADP [cytosol] + L-Aspartate [cytosol] + H+ [cytosol] + Phosphate [cytosol]
   Genes: WP_228942989.1

17. Butyrate transport via proton symport, reversible (periplasm) (BUTt2rpp)
   Butyrate (n-C4:0) [periplasm] + H+ [periplasm] → Butyrate (n-C4:0) [cytosol] + H+ [cytosol]
   Genes: WP_228942936.1

18. Benzoate transport (diffusion) (BZt)
   Benzoate [extracellular space] ⇌ Benzoate [cytosol]
   Genes: none (spontaneous)

19. Benzoate transport via diffusion (extracellular to periplasm) (BZtex)
   Benzoate [extracellular space] ⇌ Benzoate [periplasm]

20. Citrate transport in via Ca complex (CITt14)
   Calcium [extracellular space] + Citrate [extracellular space] + H+ [extracellular space] → Calcium [cytosol] + Citrate [cytosol] + H+ [cytosol]

21. CO2 transport via diffusion (extracellular to periplasm) (CO2tex)
   CO_2 [extracellular space] ⇌ CO_2 [periplasm]
   Genes: none (spontaneous)

22. CO2 transporter via diffusion (periplasm) (CO2tpp)
   CO_2 [periplasm] ⇌ CO_2 [cytosol]
   Genes: none (spontaneous)

23. COAt
   CoA [extracellular space] ⇌ CoA [cytosol]

24. L-carnitine transport via diffusion (extracellular to periplasm) (CRNtex)
   L-Carnitine [extracellular space] ⇌ L-Carnitine [periplasm]

25. Cyanide transport via diffusion (extracellular to periplasm) (CYANtex)
   Hydrogen cyanide [extracellular space] ⇌ Hydrogen cyanide [periplasm]

26. DTMP transport inout via proton symport (DTMPt6)
   DTMP [extracellular space] + H+ [extracellular space] → DTMP [cytosol] + H+ [cytosol]

27. D-lactate transport via proton symport (periplasm) (D_LACt2pp)
   H+ [periplasm] + D-Lactate [periplasm] → H+ [cytosol] + D-Lactate [cytosol]
   Genes: WP_056864045.1

28. Ethanolamine transport via diffusion (extracellular) (ETHAtex)
   Ethanolamine [extracellular space] ⇌ Ethanolamine [periplasm]

29. Formaldehyde transport via diffusion (periplasm) (FALDtpp)
   Formaldehyde [periplasm] ⇌ Formaldehyde [cytosol]
   Genes: none (spontaneous)

30. Iron  II  transport (FE2t)
   Iron (II) [extracellular space] → Iron (II) [cytosol]
   Genes: WP_193660765.1 or WP_228943510.1

31. Iron (II) transport via diffusion (extracellular to periplasm) (FE2tex)
   Iron (II) [extracellular space] ⇌ Iron (II) [periplasm]
   Genes: WP_193660765.1

32. D-fructose transport via PEP:Pyr PTS (FRUpts)
   D-Fructose [extracellular space] + Phosphoenolpyruvate [cytosol] → D-Fructose 1-phosphate [cytosol] + Pyruvate [cytosol]
   Genes: WP_056862421.1 or WP_056863168.1 or (WP_056862421.1 and WP_228942180.1) or (WP_056862421.1 and WP_228943480.1)

33. Fumarate reversible transport via symport (FUMt2r)
   Fumarate [extracellular space] + H+ [extracellular space] → Fumarate [cytosol] + H+ [cytosol]
   Genes: WP_056862732.1

34. Galactitol transport via PEP:Pyr PTS (GALTpts)
   Galactitol [extracellular space] + Phosphoenolpyruvate [cytosol] → Galactitol 1-phosphate [cytosol] + Pyruvate [cytosol]
   Genes: WP_056862421.1

35. D-glucosamine transport via PEP:Pyr PTS (GAMpts)
   D-Glucosamine [extracellular space] + Phosphoenolpyruvate [cytosol] → D-Glucosamine 6-phosphate [cytosol] + Pyruvate [cytosol]
   Genes: WP_056862421.1

36. D-glucose transport via PEP:Pyr PTS (GLCpts)
   D-Glucose [extracellular space] + Phosphoenolpyruvate [cytosol] → D-Glucose 6-phosphate [cytosol] + Pyruvate [cytosol]
   Genes: WP_056862421.1

37. D-glucose transport in via proton symport (GLCt2)
   D-Glucose [extracellular space] + H+ [extracellular space] → D-Glucose [cytosol] + H+ [cytosol]
   Genes: WP_228941613.1

38. L-glutamine transport via diffusion (extracellular to periplasm) (GLNtex)
   L-Glutamine [extracellular space] ⇌ L-Glutamine [periplasm]

39. L-glutamine transport via ABC system (periplasm) (GLNabcpp), EC 3.6.3.21
   ATP [cytosol] + L-Glutamine [periplasm] + H_2O [cytosol] → ADP [cytosol] + L-Glutamine [cytosol] + H+ [cytosol] + Phosphate [cytosol]
   Genes: WP_228942989.1 or (WP_056863652.1 and WP_056903546.1) or (WP_056863652.1 and WP_228942989.1)

40. L glutamate transport via proton symport  reversible (GLUt2r)
   L-Glutamate [extracellular space] + H+ [extracellular space] → L-Glutamate [cytosol] + H+ [cytosol]
   Genes: WP_056864325.1

41. L-glutamate transport via proton symport, reversible (periplasm) (GLUt2rpp)
   L-Glutamate [periplasm] + H+ [periplasm] → L-Glutamate [cytosol] + H+ [cytosol]
   Genes: WP_056864325.1

42. Glycine betaine transport via proton symport, reversible (GLYBt2r)
   Glycine betaine [extracellular space] + H+ [extracellular space] → Glycine betaine [cytosol] + H+ [cytosol]
   Genes: WP_228941523.1

43. Glycine betaine transport via diffusion (extracellular to periplasm) (GLYBtex)
   Glycine betaine [extracellular space] ⇌ Glycine betaine [periplasm]

44. Glycolate transport via proton symport, reversible (GLYCLTt2r)
   Glycolate [extracellular space] + H+ [extracellular space] → Glycolate [cytosol] + H+ [cytosol]
   Genes: WP_056864045.1

45. Glycerol transport via channel (GLYCt)
   Glycerol [cytosol] ⇌ Glycerol [extracellular space]
   Genes: WP_227489291.1

46. Glycerol transport via channel (periplasm) (GLYCtpp)
   Glycerol [cytosol] ⇌ Glycerol [periplasm]
   Genes: WP_227489291.1 (can also be spontaneous)

47. L Glycinylglycine transport via diffusion  extracellular to periplasm (GLYGLYtex)
   Glycylglycine [extracellular space] ⇌ Glycylglycine [periplasm]

48. Guanine reversible transport via proton symport (GUAt2r)
   Guanine [extracellular space] + H+ [extracellular space] → Guanine [cytosol] + H+ [cytosol]
   Genes: WP_228942191.1

49. Hydrogen peroxide transport via diffusion (external) (H2O2tex)
   Hydrogen peroxide [extracellular space] ⇌ Hydrogen peroxide [periplasm]
   Genes: none (spontaneous)

50. H2O transport via diffusion (H2Ot)
   H_2O [extracellular space] ⇌ H_2O [cytosol]
   Genes: WP_227489291.1 (can also be spontaneous)

51. Adenosylhomocysteinase (AHCi), EC 3.3.1.1
   S-Adenosyl-L-homocysteine + H_2O ⇌ Adenosine + L-Homocysteine  (cytosol)
   Genes: WP_056863962.1

52. Aminopeptidase (AMPEP11)
   Gly pro L C7H12N2O3 + H_2O → Glycine + H+ + L-Proline  (cytosol)
   Genes: WP_228942282.1

53. Glycine transport via facillitated diffusion (GLYtpp)
   Glycine [cytosol] ⇌ Glycine [periplasm]
   Genes: WP_227489291.1

54. L-arabinose transport via ABC system (ARBabc), EC 3.6.3.17
   L-Arabinose [extracellular space] + ATP [cytosol] + H_2O [cytosol] → ADP [cytosol] + L-Arabinose [cytosol] + H+ [cytosol] + Phosphate [cytosol]
   Genes: WP_056903562.1 and WP_228941090.1

55. L-arginine transport via ABC system (ARGabc), EC 3.6.3.21
   L-Arginine [extracellular space] + ATP [cytosol] + H_2O [cytosol] → ADP [cytosol] + L-Arginine [cytosol] + H+ [cytosol] + Phosphate [cytosol]
   Genes: WP_056865031.1 or WP_056903546.1 or (WP_056903546.1 and WP_056903547.1)

56. L-asparagine transport via ABC system (ASNabc)
   L-Asparagine [extracellular space] + ATP [cytosol] + H_2O [cytosol] → ADP [cytosol] + L-Asparagine [cytosol] + H+ [cytosol] + Phosphate [cytosol]
   Genes: WP_056865031.1 or WP_056903546.1

57. L-aspartate transport via ABC system (ASPabc), EC 3.6.3.21
   L-Aspartate [extracellular space] + ATP [cytosol] + H_2O [cytosol] → ADP [cytosol] + L-Aspartate [cytosol] + H+ [cytosol] + Phosphate [cytosol]
   Genes: WP_056865031.1 or WP_056903546.1 or (WP_056865031.1 and WP_056903546.1)

58. Biotin ABC transporter (BTNt)
   ATP [cytosol] + Biotin [extracellular space] + H_2O [cytosol] → ADP [cytosol] + Biotin [cytosol] + H+ [cytosol] + Phosphate [cytosol]
   Genes: WP_228943202.1

59. Release of biotin across the basolatral membrane (BTNTe)
   Biotin [cytosol] ⇌ Biotin [extracellular space]

60. Choline transport via ABC system (CHLabc)
   ATP [cytosol] + Choline [extracellular space] + H_2O [cytosol] → ADP [cytosol] + Choline [cytosol] + H+ [cytosol] + Phosphate [cytosol]
   Genes: WP_228941414.1 or WP_228941415.1 or (WP_228941414.1 and WP_228941415.1) or (WP_082500385.1 and WP_200919156.1 and WP_228941604.1)

61. MNXR1163 (CHSTEROLt_1)
   ATP [cytosol] + Chsterol c [extracellular space] + H_2O [cytosol] → ADP [cytosol] + Chsterol c [cytosol] + H+ [cytosol] + Phosphate [cytosol]
   Genes: WP_056864783.1 and WP_056864784.1 and WP_056905349.1 and WP_193662011.1 and WP_193662014.1 and WP_228942308.1 and WP_228942309.1 and WP_228942310.1

62. Cobalt transport via ABC system (COabc)
   ATP [cytosol] + Cobalt [extracellular space] + H_2O [cytosol] → ADP [cytosol] + Cobalt [cytosol] + H+ [cytosol] + Phosphate [cytosol]
   Genes: WP_056863773.1 or WP_228941716.1

63. Cobalt (Co+2) transport via diffusion (extracellular to cytoplasm) (COBALTt5)
   Cobalt [cytosol] ⇌ Cobalt [extracellular space]
   Genes: WP_162242278.1 or WP_228943510.1

64. L-carnitine transport via ABC system (CRNabc)
   ATP [cytosol] + L-Carnitine [extracellular space] + H_2O [cytosol] → ADP [cytosol] + L-Carnitine [cytosol] + H+ [cytosol] + Phosphate [cytosol]
   Genes: WP_228941415.1 or (WP_228941414.1 and WP_228941415.1) or (WP_082500385.1 and WP_200919156.1 and WP_228941604.1)

65. Copper transport via ABC system (periplasm) (CUabcpp), EC 3.6.3.4
   ATP [cytosol] + Copper [periplasm] + H_2O [cytosol] → ADP [cytosol] + Copper [cytosol] + H+ [cytosol] + Phosphate [cytosol]
   Genes: WP_228941953.1 or (WP_056903903.1 and WP_228942579.1 and WP_228942580.1)

66. Copper export via ATPase (Cut1), EC 3.6.3.4
   ATP [cytosol] + Copper [cytosol] + H_2O [cytosol] → ADP [cytosol] + Copper [extracellular space] + H+ [cytosol] + Phosphate [cytosol]
   Genes: WP_056863401.1 or WP_056863582.1 or WP_228941953.1

67. Copper transport via ABC system (Cuabc), EC 3.6.3.4
   ATP [cytosol] + Copper [extracellular space] + H_2O [cytosol] → ADP [cytosol] + Copper [cytosol] + H+ [cytosol] + Phosphate [cytosol]
   Genes: WP_056863401.1

68. L-cysteine transport via ABC system (CYSabc), EC 3.6.3.21
   ATP [cytosol] + L-Cysteine [extracellular space] + H_2O [cytosol] → ADP [cytosol] + L-Cysteine [cytosol] + H+ [cytosol] + Phosphate [cytosol]
   Genes: WP_056865031.1 or WP_056903546.1

69. L-cysteine export via facilitated transport (CYStpp)
   L-Cysteine [cytosol] → L-Cysteine [periplasm]
   Genes: WP_082502854.1

70. L-cysteine uptake via ABC system (periplasm) (CYSabcpp), EC 3.6.3.21
   ATP [cytosol] + L-Cysteine [periplasm] + H_2O [cytosol] → ADP [cytosol] + L-Cysteine [cytosol] + H+ [cytosol] + Phosphate [cytosol]
   Genes: (WP_056865031.1 and WP_228942989.1) or (WP_193661793.1 and WP_228942989.1)

71. Cobalt II transport via ABC system periplasm I (Cobalt2abcppI)
   ATP [cytosol] + Cobalt [periplasm] + H_2O [cytosol] → ADP [cytosol] + Cobalt [cytosol] + H+ [cytosol] + Phosphate [cytosol]
   Genes: WP_228943203.1

72. Dipeptide transport via ABC system  ala asp (DIPEPabc1)
   Ala L asp L [extracellular space] + ATP [cytosol] + H_2O [cytosol] → ADP [cytosol] + Ala L asp L [cytosol] + H+ [cytosol] + Phosphate [cytosol]
   Genes: WP_056862770.1 and WP_056862771.1

73. Dipeptide transport via ABC system  gly glu (DIPEPabc10)
   ATP [cytosol] + Gly glu L [extracellular space] + H_2O [cytosol] → ADP [cytosol] + Gly glu L [cytosol] + H+ [cytosol] + Phosphate [cytosol]
   Genes: WP_056862770.1 and WP_056862771.1

74. Dipeptide transport via ABC system  met ala (DIPEPabc12)
   ATP [cytosol] + H_2O [cytosol] + Met L ala L C8H16N2O3S [extracellular space] → ADP [cytosol] + H+ [cytosol] + Met L ala L C8H16N2O3S [cytosol] + Phosphate [cytosol]
   Genes: WP_056862770.1 and WP_056862771.1

75. Dipeptide transport via ABC system  gly pro L (DIPEPabc14)
   ATP [cytosol] + Gly pro L C7H12N2O3 [extracellular space] + H_2O [cytosol] → ADP [cytosol] + Gly pro L C7H12N2O3 [cytosol] + H+ [cytosol] + Phosphate [cytosol]
   Genes: WP_056862770.1 and WP_056862771.1

76. Dipeptide transport via ABC system  ala glu (DIPEPabc3)
   Ala L glu L [extracellular space] + ATP [cytosol] + H_2O [cytosol] → ADP [cytosol] + Ala L glu L [cytosol] + H+ [cytosol] + Phosphate [cytosol]
   Genes: WP_056862770.1 and WP_056862771.1

77. Dipeptide transport via ABC system  gly asn (DIPEPabc8)
   ATP [cytosol] + Gly asn L [extracellular space] + H_2O [cytosol] → ADP [cytosol] + Gly asn L [cytosol] + H+ [cytosol] + Phosphate [cytosol]
   Genes: WP_056862770.1 and WP_056862771.1

78. Deoxyribose transport via ABC system (DRIBabc)
   ATP [cytosol] + Deoxyribose [extracellular space] + H_2O [cytosol] → ADP [cytosol] + Deoxyribose [cytosol] + H+ [cytosol] + Phosphate [cytosol]
   Genes: WP_228941092.1 and WP_228941226.1 and WP_228941227.1

79. Iron (II) transport via ABC system (FE2abc)
   ATP [cytosol] + Iron (II) [extracellular space] + H_2O [cytosol] → ADP [cytosol] + Iron (II) [cytosol] + H+ [cytosol] + Phosphate [cytosol]
   Genes: WP_228942977.1 or (WP_228942977.1 and WP_228943178.1)

80. Iron (III) transport via ABC system (FE3abc), EC 3.6.3.30
   ATP [cytosol] + Iron (III) [extracellular space] + H_2O [cytosol] → ADP [cytosol] + Iron (III) [cytosol] + H+ [cytosol] + Phosphate [cytosol]
   Genes: WP_056864374.1 or WP_228941426.1 or WP_228942977.1 or WP_228942978.1 or (WP_056864374.1 and WP_228941426.1) or (WP_228941426.1 and WP_228942977.1)

81. Iron  III  dicitrate transport via ABC system (FEDCabc)
   ATP [cytosol] + 2 Citrate [extracellular space] + Iron (III) [extracellular space] + H_2O [cytosol] → ADP [cytosol] + 2 Citrate [cytosol] + Iron (III) [cytosol] + H+ [cytosol] + Phosphate [cytosol]
   Genes: WP_200918951.1

82. D-glucose transport via ABC system (GLCabc), EC 3.6.3.17
   ATP [cytosol] + D-Glucose [extracellular space] + H_2O [cytosol] → ADP [cytosol] + D-Glucose [cytosol] + H+ [cytosol] + Phosphate [cytosol]
   Genes: (WP_056903562.1 and WP_200920153.1 and WP_228941350.1) or (WP_165699020.1 and WP_228941347.1 and WP_228941348.1 and WP_228941349.1)

83. L-glutamine transport via ABC system (GLNabc), EC 3.6.3.21
   ATP [cytosol] + L-Glutamine [extracellular space] + H_2O [cytosol] → ADP [cytosol] + L-Glutamine [cytosol] + H+ [cytosol] + Phosphate [cytosol]
   Genes: WP_056863171.1 or WP_056865031.1 or WP_056903546.1 or WP_228943005.1 or (WP_056903547.1 and WP_228942989.1) or (WP_056865031.1 and WP_056903546.1 and WP_056903547.1)

84. L-glutamate transport via ABC system (GLUabc), EC 3.6.3.21
   ATP [cytosol] + L-Glutamate [extracellular space] + H_2O [cytosol] → ADP [cytosol] + L-Glutamate [cytosol] + H+ [cytosol] + Phosphate [cytosol]
   Genes: WP_056865031.1 or WP_056903546.1 or (WP_056865031.1 and WP_056903546.1)

85. L-glutamate transport via ABC system (periplasm) (GLUabcpp), EC 3.6.3.21
   ATP [cytosol] + L-Glutamate [periplasm] + H_2O [cytosol] → ADP [cytosol] + L-Glutamate [cytosol] + H+ [cytosol] + Phosphate [cytosol]
   Genes: WP_228942989.1

86. Glycine betaine transport via ABC system (GLYBabc)
   ATP [cytosol] + Glycine betaine [extracellular space] + H_2O [cytosol] → ADP [cytosol] + Glycine betaine [cytosol] + H+ [cytosol] + Phosphate [cytosol]
   Genes: WP_228941414.1 or (WP_228941414.1 and WP_228941415.1) or (WP_082500385.1 and WP_200919156.1 and WP_228941604.1)

87. Sn-Glycerol 3-phosphate transport via ABC system (GLYC3Pabc), EC 3.6.3.20
   ATP [cytosol] + Glycerol 3-phosphate [extracellular space] + H_2O [cytosol] → ADP [cytosol] + Glycerol 3-phosphate [cytosol] + H+ [cytosol] + Phosphate [cytosol]
   Genes: WP_228941350.1

88. Hydrolysis of glycylycine for uptake (GLYGLYCNc)
   Glycylglycine + H_2O → 2 Glycine  (cytosol)
   Genes: WP_228942442.1

89. H2O transport via diffusion (periplasm) (H2Otpp)
   H_2O [periplasm] ⇌ H_2O [cytosol]
   Genes: WP_056862154.1 (can also be spontaneous)

90. Hexanesulfonate transport via ABC system (HEXSabc)
   ATP [cytosol] + H_2O [cytosol] + Hexanesulfonate [extracellular space] → ADP [cytosol] + H+ [cytosol] + Hexanesulfonate [cytosol] + Phosphate [cytosol]
   Genes: WP_228943059.1

91. L-histidine transport via ABC system (HISabc), EC 3.6.3.21
   ATP [cytosol] + H_2O [cytosol] + L-Histidine [extracellular space] → ADP [cytosol] + H+ [cytosol] + L-Histidine [cytosol] + Phosphate [cytosol]
   Genes: WP_056865031.1 or WP_056903546.1 or WP_228942989.1

92. L-histidine transport via ABC system (periplasm) (HISabcpp), EC 3.6.3.21
   ATP [cytosol] + H_2O [cytosol] + L-Histidine [periplasm] → ADP [cytosol] + H+ [cytosol] + L-Histidine [cytosol] + Phosphate [cytosol]
   Genes: WP_228942989.1 or (WP_056862538.1 and WP_056862541.1 and WP_056904499.1 and WP_156697704.1 and WP_228943039.1)

93. H+/K+ gastric/non-gastric P-ATPase and ABC ATPase (periplasm) (HKtpp), EC 3.6.3.10, 3.6.3.12
   ATP [cytosol] + H_2O [cytosol] + Potassium [periplasm] → ADP [cytosol] + H+ [periplasm] + Potassium [cytosol] + Phosphate [cytosol]
   Genes: WP_056903561.1

94. Potassium transport out via proton antiport (periplasm) (Kt3pp)
   H+ [periplasm] + Potassium [cytosol] → H+ [cytosol] + Potassium [periplasm]
   Genes: WP_056863146.1 or (WP_228941563.1 and WP_228941566.1)

95. Cadmium (Cd+2) transport out via proton antiport (periplasm) (CD2t4pp)
   Cadmium [cytosol] + H+ [periplasm] + Potassium [periplasm] → Cadmium [periplasm] + H+ [cytosol] + Potassium [cytosol]
   Genes: WP_056863925.1

96. Potassium transport out via proton antiport (Kt3r)
   H+ [extracellular space] + Potassium [cytosol] → H+ [cytosol] + Potassium [extracellular space]
   Genes: WP_228941561.1 or WP_228941562.1 or WP_228941564.1 or WP_228941565.1

97. Potassium ABC transporter (Kabc), EC 3.6.3.10, 3.6.3.12
   ATP [cytosol] + H_2O [cytosol] + Potassium [extracellular space] → ADP [cytosol] + H+ [cytosol] + Potassium [cytosol] + Phosphate [cytosol]
   Genes: WP_228942449.1 or (WP_056903561.1 and WP_228941088.1 and WP_228941188.1)

98. Potassium ABC transporter (periplasm) (Kabcpp), EC 3.6.3.10, 3.6.3.12
   ATP [cytosol] + H_2O [cytosol] + Potassium [periplasm] → ADP [cytosol] + H+ [cytosol] + Potassium [cytosol] + Phosphate [cytosol]
   Genes: WP_228941088.1 or WP_228941188.1 or WP_228943089.1 or (WP_228941088.1 and WP_228941188.1)

99. Zinc transport out via antiport (periplasm) (ZN2t4pp)
   H+ [periplasm] + Potassium [periplasm] + Zinc [cytosol] → H+ [cytosol] + Potassium [cytosol] + Zinc [periplasm]
   Genes: WP_056863925.1